catechol degradation to 2-hydroxypentadienoate I in Isoalcanivorax pacificus
Subsystem of Alcanivorax-pacificus (paromita98/RECONSTRUCTION-OF-GENOME-SCALE-METABOLIC-MODEL), a genome-scale metabolic model of Isoalcanivorax pacificus. It holds 10 reactions and 1 gene.

reaction | equation | compartment | EC | gene rule | PMID
rxn00587_c0: Catechol:oxygen 2,3-oxidoreductase(decyclizing) | O2 + Catechol => H+ + 2-Hydroxymuconic semialdehyde | cytosol | 1.13.11.2 | - | -
rxn01896_c0: 2-hydroxymuconate-semialdehyde formylhydrolase | H2O + 2-Hydroxymuconic semialdehyde => H+ + Formate + Oxopent-4-enoate | cytosol | 3.7.1.9 | NZ_CP004387_1_3027028_3027858 | -
rxn02861_c0: 3-Methylcatechol:oxygen 2,3-oxidoreductase(decyclizing) | O2 + 3-Methylcatechol => H+ + 2-Hydroxy-6-oxo-hept-2,4-dienoate | cytosol | 1.13.11.2 | - | -
rxn03607_c0: 4-Methylcatechol:oxygen 2,3-oxidoreductase(decyclizing) | O2 + 4-Methylcatechol => H+ + 2-Hydroxy-5-methyl-cis,cis-muconic semialdehyde | cytosol | 1.13.11.2 | - | -
rxn03608_c0: 2-Hydroxy-5-methyl-cis,cis-muconic semialdehyde formylhydrolase | H2O + 2-Hydroxy-5-methyl-cis,cis-muconic semialdehyde => H+ + Formate + 2-Oxohex-trans-4-enoate | cytosol | 3.7.1.9 | NZ_CP004387_1_3027028_3027858 | -
rxn04096_c0: 2-Hydroxy-5-methyl-cis,cis-muconic-semialdehyde formylhydrolase | H2O + 2-Hydroxy-5-methyl-cis,cis-muconic semialdehyde => H+ + Formate + 2-Hydroxy-cis-hex-2,4-dienoate | cytosol | 3.7.1.9 | NZ_CP004387_1_3027028_3027858 | -
rxn03704_c0: rxn03704 | O2 + 3-Vinylcatechol => H+ + 2-Hydroxy-6-oxoocta-2,4,7-trienoate | cytosol | 1.13.11.2 | - | -
rxn03663_c0: 2-Hydroxy-6-oxoocta-2,4,7-trienoate formylhydrolase | H2O + 2-Hydroxy-6-oxoocta-2,4,7-trienoate => H+ + Oxopent-4-enoate + Acrylate | cytosol | 3.7.1.9 | NZ_CP004387_1_3027028_3027858 | -
rxn03706_c0: rxn03706 | O2 + 4-Chlorocatechol => H+ + 5-Chloro-2-hydroxymuconic semialdehyde | cytosol | 1.13.11.2 | - | -
rxn07602_c0: 2,3-dihydroxybenzenesulfonate 2,3-dioxygenase | H2O + O2 + 3-Sulfocatechol => 2 H+ + Sulfite + 2-Hydroxymuconate | cytosol | 1.13.11.2 | - | -